# Cardiolipin Biosynthesis CL(8:0/12:0/13:0/20:0) (SMP0304918)

Organism: Mus musculus
Category: Metabolite Pathway / Metabolic

## Reactions among these elements
1. Dihydroxyacetone phosphate + NADH => Glycerol 3-phosphate + NAD; catalysed by Glycerol-3-phosphate dehydrogenase [NAD(+)], cytoplasmic (Gpd1)
2. Octanoyl-CoA + Glycerol 3-phosphate => Coenzyme A + LysoPA(8:0/0:0); catalysed by Glycerol-3-phosphate acyltransferase (Gpam)
3. LysoPA(8:0/0:0) + Lauroyl-CoA => Coenzyme A + PA(8:0/12:0); catalysed by 1-Acyl-sn-glycerol-3-phosphate acyltransferase epsilon

## Proteins
Glycerol-3-phosphate dehydrogenase [NAD(+)], cytoplasmic (Gpd1, P13707); Glycerol-3-phosphate dehydrogenase [NAD(+)], cytoplasmic (Gpd1, Q5DTS5); 1-Acyl-sn-glycerol-3-phosphate acyltransferase epsilon (Agpat5, Q9D1E8); 1-acyl-sn-glycerol-3-phosphate acyltransferase epsilon (Agpat5, Q8CGN6); Phosphatidate cytidylyltransferase 2 (Cds2, Q99L43); Phosphatidate cytidylyltransferase 2 (Cds2, Q6NSU1); CDP-diacylglycerol--glycerol-3-phosphate 3-phosphatidyltransferase, mitochondrial (Pgs1, Q8BHF7); CDP-diacylglycerol--glycerol-3-phosphate 3-phosphatidyltransferase, mitochondrial (Pgs1, Q8R4R7); Phosphatidylglycerophosphatase and protein-tyrosine phosphatase 1 (Ptpmt1, Q66GT5); Phosphatidylglycerophosphatase and protein-tyrosine phosphatase 1 (Ptpmt1, Q9D622); Glycerol-3-phosphate acyltransferase; Cardiolipin synthase

## Genes in the diagram
Gpam, Crls1

## Metabolites
Coenzyme A; Cytidine monophosphate; Cytidine triphosphate; Dihydroxyacetone phosphate; Glycerol 3-phosphate; Hydrogen Ion; Lauroyl-CoA; LysoPA(8:0/0:0); NAD; NADH; Octanoyl-CoA; PA(8:0/12:0); PG(16:0/16:0); Phosphate; Pyrophosphate; Water

## Description
Cardiolipin (CL) is an important component of the inner mitochondrial membrane where it constitutes about 20% of the total lipid composition. It is essential for the optimal function of numerous enzymes that are involved in mitochondrial energy metabolism (Wikipedia). Cardiolipin biosynthesis occurs mainly in the mitochondria, but there also exists an alternative synthesis route for CDP-diacylglycerol that takes place in the endoplasmic reticulum. This second route may supplement this pathway. All membrane-localized enzymes are coloured dark green in the image. First, dihydroxyacetone phosphate (or glycerone phosphate) from glycolysis is used by the cytosolic enzyme glycerol-3-phosphate dehydrogenase [NAD(+)] to synthesize sn-glycerol 3-phosphate. Second, the mitochondrial outer membrane enzyme glycerol-3-phosphate acyltransferase esterifies an acyl-group to the sn-1 position of sn-glycerol 3-phosphate to form 1-acyl-sn-glycerol 3-phosphate (lysophosphatidic acid or LPA). Third, the enzyme 1-acyl-sn-glycerol-3-phosphate acyltransferase converts LPA into phosphatidic acid (PA or 1,2-diacyl-sn-glycerol 3-phosphate) by esterifying an acyl-group to the sn-2 position of the glycerol backbone. PA is then transferred to the inner mitochondrial membrane to continue cardiolipin synthesis. Fourth, magnesium-dependent phosphatidate cytidylyltransferase catalyzes the conversion of PA into CDP-diacylglycerol. Fifth, CDP-diacylglycerol--glycerol-3-phosphate 3-phosphatidyltransferase synthesizes phosphatidylglycerophosphate (PGP). Sixth, phosphatidylglycerophosphatase and protein-tyrosine phosphatase dephosphorylates PGP to form phosphatidylglycerol (PG). Last, cardiolipin synthase catalyzes the synthesis of cardiolipin by transferring a phosphatidyl group from a second CDP-diacylglycerol to PG. It requires a divalent metal cation cofactor.

## References
PMID 3027100, PMID 3755721, PMID 3015943, PMID 1721057, PMID 16682971, PMID 16141072